YL58 (AGStecher/OMM12-Resource): L-arginine biosynthesis III (via N-acetyl-L-citrulline)
Organism: Blautia producta
8 reactions and 9 genes.

1. hydrogen-carbonate:L-glutamine amido-ligase (ADP-forming, carbamate-phosphorylating), EC 6.3.5.5, 2.7.2.9
   H2O + 2 ATP + L-Glutamine + H2CO3 → Phosphate + 2 H+ + 2 ADP + L-Glutamate + Carbamoylphosphate  (cytosol)
   Genes: QQQ92285_1 and (QQQ92286_1 or QQQ92675_1)

2. Acetyl-CoA:L-glutamate N-acetyltransferase, EC 2.3.1.1
   L-Glutamate + Acetyl-CoA → H+ + CoA + N-Acetyl-L-glutamate  (cytosol)
   Genes: QQQ94262_1

3. ATP:N-acetyl-L-glutamate 5-phosphotransferase, EC 2.7.2.8
   ATP + N-Acetyl-L-glutamate ⇌ ADP + n-acetylglutamyl-phosphate  (cytosol)
   Genes: QQQ94261_1

4. N-acetyl-L-glutamate-5-semialdehyde:NADP+ 5-oxidoreductase (phosphrylating), EC 1.2.1.38
   Phosphate + NADP + 2-Acetamido-5-oxopentanoate ⇌ H+ + NADPH + n-acetylglutamyl-phosphate  (cytosol)
   Genes: QQQ94263_1

5. N2-Acetyl-L-ornithine:2-oxoglutarate aminotransferase, EC 2.6.1.11, 2.6.1.69
   2-Oxoglutarate + N-Acetylornithine ⇌ L-Glutamate + 2-Acetamido-5-oxopentanoate  (cytosol)
   Genes: QQQ94260_1

6. L-Citrulline:L-aspartate ligase (AMP-forming), EC 6.3.4.5
   ATP + L-Aspartate + Citrulline → PPi + 2 H+ + AMP + L-Argininosuccinate  (cytosol)
   Genes: QQQ94264_1

7. 2-(Nomega-L-arginino)succinate arginine-lyase (fumarate-forming), EC 4.3.2.1
   L-Argininosuccinate ⇌ Fumarate + L-Arginine  (cytosol)
   Genes: QQQ92627_1

8. rxn07456, EC 6.3.5.5, 2.7.2.9
   NH3 + 2 ATP + H2CO3 → Phosphate + 2 H+ + 2 ADP + Carbamoylphosphate  (cytosol)
   Genes: QQQ92285_1 and (QQQ92286_1 or QQQ92675_1)